Nitrogen metabolism in an organism or community that the file does not name
Subsystem of rBioNetDB (TheMEMOLab/SalmonMicrobialGenomeAtlas_SMGA), a genome-scale metabolic model of an organism or community that the file does not name. It holds 31 reactions.
The model file names no subsystems; reactions are grouped by the subsystem or pathway that their identifiers have in BiGG, VMH, KEGG or MetaCyc, so a group may be only a fragment of its pathway.

reaction | equation | compartment | EC | gene rule | PMID
ALLTN: Allantoinase | H2O + Allantoin -> H+ + Allantoate | cytosol | 3.5.2.5 | - | -
ALLTAMH2: Allantoate amidinohydrolase | 2 H+ + H2O + Allantoate -> Ammonium + CO2 + urdgly | cytosol | - | - | -
ALPHNH: Allophanate hydrolase | 3 H+ + H2O + Allophanate C2H3N2O3 -> 2 Ammonium + 2 CO2 | cytosol | 3.5.1.54 | - | -
CAMUAH | 2 H+ + ncamurea <-> CO2 + namurea | cytosol | - | - | -
AMUAH | H2O + namurea <-> Ammonium + hmthurea | cytosol | - | - | -
CBMKr: Carbamate kinase | ATP C10H12N5O13P3 + Ammonium + CO2 <-> 2 H+ + ADP C10H12N5O10P2 + Carbamoyl phosphate | cytosol | 2.7.2.2 | - | -
CBMTHL | H2O + Cyanate -> cbmt | cytosol | - | - | -
CBMTHL2 | 2 H+ + cbmt <-> Ammonium + CO2 | cytosol | - | - | -
CYNTCNL | H+ + Bicarbonate + Cyanate <-> CO2 + cbmt | cytosol | - | - | -
H2CO3D: Carboxylic acid dissociation | H2O + CO2 <-> H+ + Bicarbonate | cytosol | - | - | -
CYNTAH: Cyanate aminohydrolase | 3 H+ + Bicarbonate + Cyanate -> Ammonium + 2 CO2 | cytosol | 4.2.1.104 | - | -
HAMNOR | H2O + NAD+ + Ammonium <-> 2 H+ + NADH + hdxlamn | cytosol | - | - | -
N2OO | Menaquinol 8 [cytosol] + 2 Nitric oxide [extracellular space] <-> H2O [extracellular space] + Menaquinone 8 [cytosol] + Nitrous oxide [extracellular space] | several | - | - | -
NHFRBO: NADH:flavorubredoxin oxidoreductase | H+ + NADH + 2 Nitric oxide -> H2O + NAD+ + Nitrous oxide | cytosol | 1.7.1.14 | - | -
N2OFO | H+ + NADH + Nitrous oxide -> H2O + NAD+ + Nitrogen | cytosol | - | - | -
NIR | H2O + Ferricytochrome c + Nitric oxide <-> 2 H+ + Ferrocytochrome C + Nitrite | cytosol | - | - | -
FDOXR | 4 H2O + 2 Ammonium + 6 Oxidized ferredoxin <-> 4 H+ + 6 Reduced ferredoxin + 2 Nitrite | cytosol | - | - | -
FDOXRi | 4 H+ + 6 Reduced ferredoxin + 2 Nitrite -> 4 H2O + 2 Ammonium + 6 Oxidized ferredoxin | cytosol | - | - | -
NTRIR2y: Nitrite Reductase (NADPH) | 3 NADPH + 5 H+ + Nitrite -> 2 H2O + 3 NADP+ + Ammonium | cytosol | 1.7.1.4 | - | -
NTRIR4 | 2 H+ + 3 Menaquinol 8 + Nitrite -> 2 H2O + Ammonium + 3 Menaquinone 8 | cytosol | - | - | -
NTRIRx: Nitrite reductase (NADH) | 4 H+ + 3 NADH + Nitrite -> H2O + 3 NAD+ + Ammonium hydroxide | cytosol | - | - | -
NTRIRy: Nitrite reductase (NADPH) | 3 NADPH + 4 H+ + Nitrite -> H2O + 3 NADP+ + Ammonium hydroxide | cytosol | 1.7.1.4 | - | -
OAZUROX | H2O + Nitric oxide + oazur <-> 2 H+ + Nitrite + razur | cytosol | - | - | -
NODOx: Nitric oxide dioxygenase | 2 O2 + NADH + 2 Nitric oxide -> H+ + NAD+ + 2 Nitrate | cytosol | 1.14.12.17 | - | -
NTRARx | H+ + NADH + Nitrate -> H2O + NAD+ + Nitrite | cytosol | - | - | -
NTRARy | NADPH + H+ + Nitrate -> H2O + NADP+ + Nitrite | cytosol | - | - | -
NODOy: Nitric oxide dioxygenase | NADPH + 2 O2 + 2 Nitric oxide -> H+ + NADP+ + 2 Nitrate | cytosol | 1.14.12.17 | - | -
NOr1mq | Menaquinol 8 [cytosol] + 2 Nitric oxide [extracellular space] -> H2O [extracellular space] + Menaquinone 8 [cytosol] + Nitrous oxide [extracellular space] | several | - | - | -
NPPDO: 2-nitropropane dioxygenase | O2 + 2 2-Nitropropane -> 2 H+ + 2 Acetone + 2 Nitrite | cytosol | 1.13.11.32, 1.13.12.16 | - | -
OXAMTC: Oxamate transcarbamoylase | Phosphate + Oxalureate -> Carbamoyl phosphate + Oxamate | cytosol | 2.1.3.5 | - | -
UGLYCH: Ureidoglycolate hydrolase | 2 H+ + H2O + (-)-Ureidoglycolate -> 2 Ammonium + CO2 + Glyoxylate | cytosol | 3.5.1.116, 3.5.3.19 | - | -